One subsystem of Gut microbiome atlas model msp_0107, a genome-scale metabolic model of Anaerostipes hadrus 1 (metagenomic species pangenome msp_0107): 20 reactions.
The model file names no subsystems; reactions are grouped by the subsystem or pathway that their identifiers have in BiGG, VMH, KEGG or MetaCyc, so a group may be only a fragment of its pathway.

- H2O + Chitobiose → 2 N-Acetyl-D-glucosamine in the cytosol. Hexosaminidase (EC 3.2.1.52), no gene assigned.
- H+ + N-Acetyl-D-glucosamine + Protein N-pros-phosphohistidine → N-Acetyl-D-glucosamine 6-phosphate + Protein histidine in the cytosol. Protein-N(pai)-phosphohistidine:sugar N(pai)-phosphotransferase (EC 2.7.1.69), no gene assigned.
- H2O + N-Acetyl-D-glucosamine 6-phosphate → Acetate + D-Glucosamine phosphate in the cytosol. N-Acetyl-D-glucosamine-6-phosphate amidohydrolase (EC 3.5.1.25), no gene assigned.
- H2O + D-Glucosamine phosphate ⇌ NH3 + D-fructose-6-phosphate in the cytosol. D-Glucosamine-6-phosphate ketol-isomerase(deaminating) (EC 3.5.99.6), no gene assigned.
- D-Glucosamine1-phosphate ⇌ D-Glucosamine phosphate in the cytosol. D-Glucosamine 1-phosphate 1,6-phosphomutase (EC 5.4.2.10, 5.4.2.2), no gene assigned.
- N-Acetyl-D-glucosamine 6-phosphate ⇌ N-Acetylmannosamine 6-phosphate in the cytosol. N-Acetyl-D-glucosamine 6-phosphate 2-epimerase (EC 5.1.3.9), no gene assigned.
- N-Acetylmuramate + Protein N-pros-phosphohistidine ⇌ Protein histidine + MurNAc 6-phosphate in the cytosol. Protein-N(pai)-phosphohistidine:sugar N(pai)-phosphotransferase (EC 2.7.1.69), no gene assigned.
- H2O + MurNAc 6-phosphate → D-Lactate + N-Acetyl-D-glucosamine 6-phosphate in the cytosol. N-acetylmuramate 6-phosphate hydrolase (EC 4.2.1.126), no gene assigned.
- CTP + Neu5Ac → PPi + CMP-N-acetylneuraminate in the cytosol. CTP:N-acylneuraminate cytidylyltransferase (EC 2.7.7.43), no gene assigned.
- UDP-L-arabinose ⇌ UDP-xylose in the cytosol. UDP-L-arabinose 4-epimerase (EC 5.1.3.5), no gene assigned.
- CTP + NeuNGc → PPi + CMP-NeuNGc in the cytosol. CTP:N-acylneuraminate cytidylyltransferase (EC 2.7.7.43), no gene assigned.
- Acetyl-CoA + D-Glucosamine1-phosphate → CoA + H+ + N-Acetyl-D-glucosamine1-phosphate in the cytosol. Acetyl-CoA:D-glucosamine-1-phosphate N-acetyltransferase (EC 2.3.1.157, 2.3.1.4), no gene assigned.
- UTP + N-Acetyl-D-glucosamine1-phosphate ⇌ PPi + UDP-N-acetylglucosamine in the cytosol. UTP:N-acetyl-alpha-D-glucosamine-1-phosphate uridylyltransferase (EC 2.7.7.23), no gene assigned.
- UDP-N-acetylglucosamine ⇌ UDP-N-acetyl-D-galactosamine in the cytosol. UDP-N-acetyl-D-glucosamine 4-epimerase (EC 5.1.3.7), no gene assigned.
- UDP-N-acetylglucosamine ⇌ UDP-N-acetyl-D-mannosamine in the cytosol. UDP-N-acetyl-D-glucosamine 2-epimerase (EC 5.1.3.14), no gene assigned.
- H2O + UDP-N-acetyl-D-mannosamine → UDP + N-Acetyl-D-mannosamine in the cytosol. rxn01953 (EC 3.1.4.-, 5.1.3.14), no gene assigned.
- UDP-N-acetylglucosamine + Phosphoenolpyruvate ⇌ Phosphate + H+ + UDP-N-acetylglucosamine enolpyruvate in the cytosol. Phosphoenolpyruvate:UDP-N-acetyl-D-glucosamine (EC 2.5.1.7), no gene assigned.
- NADH + H+ + UDP-N-acetylglucosamine enolpyruvate → NAD + UDP-MurNAc in the cytosol. UDP-N-acetylmuramate:NADP+ oxidoreductase (EC 1.1.1.158), no gene assigned.
- NADPH + H+ + UDP-N-acetylglucosamine enolpyruvate → NADP + UDP-MurNAc in the cytosol. UDP-N-acetylmuramate:NADP+ oxidoreductase (EC 1.1.1.158), no gene assigned.
- Undecaprenylphosphate + UDP-L-Ara4FN ⇌ UDP + Undecaprenyl phosphate alpha-L-Ara4FN in the cytosol. rxn07476 (EC 2.7.8.-), no gene assigned.

Subsystem: Amino sugar and nucleotide sugar metabolism